A KEGG organism pathway
Organism: Afipia carboxidovorans OM5 (Mississippi) (Prokaryotes > Bacteria > Alphaproteobacteria > Afipia)
Genes are placed on KEGG's reference pathway by orthology. The organism may not use every step.

Reactions
* D-Ornithine <=> 5-Amino-2-oxopentanoic acid. D-Ornithine + 2-Oxo acid <=> 5-Amino-2-oxopentanoic acid + D-Amino acid (R02459, EC 2.6.1.21). Catalysed by D-alanine transaminase: OCAR_6099.
* D-Arginine <=> 5-Guanidino-2-oxopentanoate. D-Arginine + 2-Oxo acid <=> 5-Guanidino-2-oxopentanoate + D-Amino acid (R02924, EC 2.6.1.21). Catalysed by D-alanine transaminase: OCAR_6099.
* L-Alanine <=> D-Alanine (R00401, EC 5.1.1.1). Catalysed by alanine racemase: alr (OCAR_6378).
* D-Alanine <=> Pyruvate. D-Alanine + 2-Oxoglutarate <=> Pyruvate + D-Glutamate (R01148, EC 2.6.1.21). Catalysed by D-alanine transaminase: OCAR_6099.
* D-Alanine => D-Alanyl-D-alanine. ATP + 2 D-Alanine <=> ADP + Orthophosphate + D-Alanyl-D-alanine (R01150, EC 6.3.2.4). Catalysed by D-alanine-D-alanine ligase: OCAR_5247.
* D-Alanine <=> Pyruvate. D-Amino acid + Pyruvate <=> 2-Oxo acid + D-Alanine (R01344, EC 2.6.1.21). Catalysed by D-alanine transaminase: OCAR_6099.
* D-Glutamine => D-Glutamate. D-Glutamine + H2O <=> D-Glutamate + Ammonia (R01579, EC 3.5.1.2). Catalysed by phosphoribosylformylglycinamidine synthase subunit PurQ / glutaminase: purQ (OCAR_5451).
* D-Glutamate => UDP-N-acetylmuramoyl-L-alanyl-D-glutamate. ATP + UDP-N-acetylmuramoyl-L-alanine + D-Glutamate <=> ADP + Orthophosphate + UDP-N-acetylmuramoyl-L-alanyl-D-glutamate (R02783, EC 6.3.2.9). Catalysed by UDP-N-acetylmuramoylalanine--D-glutamate ligase: murD (OCAR_5241).
* N-Acetyl-D-glutamate <=> N-Acetyl-L-glutamate (R13097, EC 5.1.1.25). Catalysed by L-Ala-D/L-Glu epimerase / N-acetyl-D-glutamate racemase: OCAR_5350, OCAR_6795.
* L-Glutamate <=> D-Glutamate (R00260, EC 5.1.1.3). Catalysed by glutamate racemase: murI (OCAR_5459).
* D-Phenylalanine <=> Phenylpyruvate. D-Phenylalanine + 2-Oxoglutarate <=> Phenylpyruvate + D-Glutamate (R01582, EC 2.6.1.21). Catalysed by D-alanine transaminase: OCAR_6099.
* D-Threonine <=> Acetaldehyde + Glycine. D-Threonine <=> Glycine + Acetaldehyde (R08195, EC 4.1.2.42). Catalysed by D-threonine aldolase: OCAR_6698.
* LL-2,6-Diaminoheptanedioate <=> meso-2,6-Diaminoheptanedioate (R02735, EC 5.1.1.7). Catalysed by diaminopimelate epimerase: dapF (OCAR_4263).
* meso-2,6-Diaminoheptanedioate => L-Lysine. meso-2,6-Diaminoheptanedioate <=> L-Lysine + CO2 (R00451, EC 4.1.1.20). Catalysed by diaminopimelate decarboxylase: lysA (OCAR_4762).
* D-Lysine => 6-Amino-2-oxohexanoate. D-Lysine + 2-Oxo acid <=> 6-Amino-2-oxohexanoate + D-Amino acid (R02851, EC 2.6.1.21). Catalysed by D-alanine transaminase: OCAR_6099.

Name of this pathway: D-Amino acid metabolism - Afipia carboxidovorans OM5 (Mississippi)
KEGG pathway oca00470
Class: Metabolism > Metabolism of other amino acids
